Cardiolipin Biosynthesis CL(i-13:0/18:2(9Z,11Z)/i-16:0/i-19:0) (SMP0055131, PW056039)

Organism: Homo sapiens
Category: Disease

Description
Cardiolipin (CL) is an important component of the inner mitochondrial membrane where it constitutes about 20% of the total lipid composition. It is essential for the optimal function of numerous enzymes that are involved in mitochondrial energy metabolism. (Wikipedia) Cardiolipin biosynthesis occurs mainly in the mitochondria, but there also exists an alternative synthesis route for CDP-diacylglycerol that takes place in the endoplasmic reticulum. This second route may supplement this pathway. All membrane-localized enzymes are coloured dark green in the image. First, dihydroxyacetone phosphate (or glycerone phosphate) from glycolysis is used by the cytosolic enzyme glycerol-3-phosphate dehydrogenase [NAD(+)] to synthesize sn-glycerol 3-phosphate. Second, the mitochondrial outer membrane enzyme glycerol-3-phosphate acyltransferase esterifies an acyl-group to the sn-1 position of sn-glycerol 3-phosphate to form 1-acyl-sn-glycerol 3-phosphate (lysophosphatidic acid or LPA). Third, the enzyme 1-acyl-sn-glycerol-3-phosphate acyltransferase converts LPA into phosphatidic acid (PA or 1,2-diacyl-sn-glycerol 3-phosphate) by esterifying an acyl-group to the sn-2 position of the glycerol backbone. PA is then transferred to the inner mitochondrial membrane to continue cardiolipin synthesis. Fourth, magnesium-dependent phosphatidate cytidylyltransferase catalyzes the conversion of PA into CDP-diacylglycerol. Fifth, CDP-diacylglycerol--glycerol-3-phosphate 3-phosphatidyltransferase synthesizes phosphatidylglycerophosphate (PGP). Sixth, phosphatidylglycerophosphatase and protein-tyrosine phosphatase dephosphorylates PGP to form phosphatidylglycerol (PG). Last, cardiolipin synthase catalyzes the synthesis of cardiolipin by transferring a phosphatidyl group from a second CDP-diacylglycerol to PG. It requires a divalent metal cation cofactor. Newly synthesized cardiolipins undergo remodeling, a process carried out by the enzyme tafazzin. A mutated tafazzin gene disrupts this post-synthetic remodeling and causes Barth syndrome (BTHS), an X-linked human disease (PMID: 16973164). BTHS patients seem to lack acyl specificity and consequently, many potential cardiolipin species can exist (PMID: 16226238).

Reactions
1. NADH + Dihydroxyacetone phosphate + Hydrogen Ion => NAD + Glycerol 3-phosphate; catalyst: Glycerol-3-phosphate dehydrogenase [NAD(+)], cytoplasmic (GPD1)
2. Isotridecanoyl-CoA + Glycerol 3-phosphate => Coenzyme A + LPA(i-13:0/0:0); catalyst: Glycerol-3-phosphate acyltransferase 1, mitochondrial (GPAM)
3. LPA(i-13:0/0:0) + (9Z,11Z)-Octadecadienoyl-CoA => PA(i-13:0/18:2(9Z,11Z)) + Coenzyme A; catalyst: 1-acyl-sn-glycerol-3-phosphate acyltransferase epsilon (AGPAT5)
4. PA(i-13:0/18:2(9Z,11Z)) + Cytidine triphosphate => CDP-DG(i-13:0/18:2(9Z,11Z)) + Pyrophosphate; catalyst: Phosphatidate cytidylyltransferase 2 (CDS2); EC 2.7.7.41
5. CDP-DG(i-13:0/18:2(9Z,11Z)) + Glycerol 3-phosphate => Cytidine monophosphate + PGP(i-13:0/18:2(9Z,11Z)); catalyst: CDP-diacylglycerol--glycerol-3-phosphate 3-phosphatidyltransferase, mitochondrial (PGS1); EC 2.7.8.5
6. Water + PGP(i-13:0/18:2(9Z,11Z)) => PG(i-13:0/18:2(9Z,11Z)) + Phosphate; catalyst: Phosphatidylglycerophosphatase and protein-tyrosine phosphatase 1 (PTPMT1)
7. PG(i-13:0/18:2(9Z,11Z)) + CDP-DG(i-16:0/i-19:0) => Cytidine monophosphate + CL(i-13:0/18:2(9Z,11Z)/i-16:0/i-19:0); catalyst: Cardiolipin synthase (CRLS1)

Linked pathways
Glycolysis via Dihydroxyacetone phosphate

Proteins
Phosphatidate cytidylyltransferase 2 (CDS2, O95674); Cardiolipin synthase (CRLS1, Q9UJA2); CDP-diacylglycerol--glycerol-3-phosphate 3-phosphatidyltransferase, mitochondrial (PGS1, Q32NB8); Glycerol-3-phosphate acyltransferase 1, mitochondrial (GPAM, Q9HCL2); Glycerol-3-phosphate dehydrogenase [NAD(+)], cytoplasmic (GPD1, P21695); Phosphatidylglycerophosphatase and protein-tyrosine phosphatase 1 (PTPMT1, Q8WUK0); 1-acyl-sn-glycerol-3-phosphate acyltransferase epsilon (AGPAT5, Q9NUQ2)

Metabolites
(9Z,11Z)-Octadecadienoyl-CoA; CDP-DG(i-13:0/18:2(9Z,11Z)); CDP-DG(i-16:0/i-19:0); CL(i-13:0/18:2(9Z,11Z)/i-16:0/i-19:0); Coenzyme A; Cytidine monophosphate; Cytidine triphosphate; Dihydroxyacetone phosphate; Glycerol 3-phosphate; Hydrogen Ion; Isotridecanoyl-CoA; LPA(i-13:0/0:0); NAD; NADH; PA(i-13:0/18:2(9Z,11Z)); PG(i-13:0/18:2(9Z,11Z)); PGP(i-13:0/18:2(9Z,11Z)); Phosphate; Pyrophosphate; Water

References
PMID 16678169, PMID 21173190, PMID 22409430, PMID 18238778, PMID 16460752, PMID 24549054, PMID 7772607, PMID 14702039, PMID 17974005